A KEGG organism pathway
Organism: Polynucleobacter antarcticus (Prokaryotes > Bacteria > Betaproteobacteria > Polynucleobacter)
Derived from the reference map by orthology, which does not show that the pathway is active here.
Only part of this genome's gene assignments is listed here.

[Reactions]
  Thiosulfate => Sulfate. Thiosulfate + 5 H2O + 8 Ferricytochrome c <=> 2 Sulfate + 8 Ferrocytochrome c + 10 H+ (R10151). Catalysed by L-cysteine S-thiosulfotransferase: soxA (DCO16_05335); L-cysteine S-thiosulfotransferase: soxX (DCO16_05340); S-sulfosulfanyl-L-cysteine sulfohydrolase: soxB (DCO16_05345); sulfane dehydrogenase subunit SoxC: soxC (DCO16_05315); sulfur-oxidizing protein SoxY: soxY (DCO16_05325); sulfur-oxidizing protein SoxZ: soxZ (DCO16_05330).

Name of this pathway: Sulfur cycle - Polynucleobacter antarcticus
KEGG pathway pani01320
Class: Pathway map

[Modules complete in this genome]
  Sulfur oxidation, SOX system, thiosulfate => sulfate (M00595)
